A KEGG organism pathway
Organism: Rickettsia prowazekii RpGvF24 (Prokaryotes > Bacteria > Alphaproteobacteria > Rickettsia)
Projected from a reference pathway through KEGG orthologs, so not all of it need apply to this organism.

Reactions:
- L-Aspartate => 4-Phospho-L-aspartate. ATP + L-Aspartate <=> ADP + 4-Phospho-L-aspartate (R00480, EC 2.7.2.4). Catalysed by aspartate kinase: MA7_03640.
- 4-Phospho-L-aspartate => L-Aspartate 4-semialdehyde. L-Aspartate 4-semialdehyde + Orthophosphate + NADP+ <=> 4-Phospho-L-aspartate + NADPH + H+ (R02291, EC 1.2.1.11). Catalysed by aspartate-semialdehyde dehydrogenase: MA7_01535.
- Glycine <=> L-Serine. 5,10-Methylenetetrahydrofolate + Glycine + H2O <=> Tetrahydrofolate + L-Serine (R00945, EC 2.1.2.1). Catalysed by glycine hydroxymethyltransferase: glyA (MA7_03590).
- Dihydrolipoylprotein => Lipoylprotein. Dihydrolipoylprotein + NAD+ <=> Lipoylprotein + NADH + H+ (R03815, EC 1.8.1.4). Catalysed by dihydrolipoyl dehydrogenase: MA7_02230, MA7_03895.
- Glycine => 5-Aminolevulinate. Succinyl-CoA + Glycine <=> 5-Aminolevulinate + CoA + CO2 (R00830, EC 2.3.1.37). Catalysed by 5-aminolevulinate synthase: MA7_04065.
- L-Serine => Phosphatidylserine. CDP-diacylglycerol + L-Serine <=> CMP + Phosphatidylserine (R01800, EC 2.7.8.8). Catalysed by CDP-diacylglycerol---serine O-phosphatidyltransferase: MA7_01175.

Name of this pathway: Glycine, serine and threonine metabolism - Rickettsia prowazekii RpGvF24
KEGG pathway rpv00260
Class: Metabolism > Amino acid metabolism
